One subsystem of SRR9220185.asm1 (Gibbons-Lab/2021_microbiome_course_data), a genome-scale metabolic model of an organism or community that the file does not name: 79 reactions and 2 genes.
The model file names no subsystems; reactions are grouped by the subsystem or pathway that their identifiers have in BiGG, VMH, KEGG or MetaCyc, so a group may be only a fragment of its pathway.

- (R)-Propane-1,2-diol [extracellular space] ⇌ (R)-Propane-1,2-diol [periplasm]. (R)-Propane-1,2-diol transport via diffusion (extracellular to periplasm), no gene assigned. MetaNetX MNXR94683.
- 4-Aminobutanoate [extracellular space] ⇌ 4-Aminobutanoate [periplasm]. 4-aminobutyrate transport via diffusion (extracellular to periplasm), no gene assigned. Rhea 35035, 35036; MetaNetX MNXR94993.
- N-Acetyl-D-glucosamine [extracellular space] ⇌ N-Acetyl-D-glucosamine [periplasm]. N-Acetyl-D-glucosamine transport via diffusion (extracellular to periplasm), no gene assigned. MetaNetX MNXR95252.
- N-Acetyl-D-mannosamine [extracellular space] ⇌ N-Acetyl-D-mannosamine [periplasm]. N-acetyl-D-mannosamine transport via diffusion (extracellular to periplasm), no gene assigned. MetaNetX MNXR95277.
- N-Acetylmuramate [extracellular space] → N-Acetylmuramate [periplasm]. N-acetylmuramate transport via diffusion (extracellular to periplasm), no gene assigned. MetaNetX MNXR95279.
- Adenine [extracellular space] ⇌ Adenine [periplasm]. Adenine transport via diffusion (extracellular to periplasm), no gene assigned. MetaNetX MNXR95445.
- D-Alanyl-D-alanine [extracellular space] ⇌ D-Alanyl-D-alanine [periplasm]. D-alanyl-D-alanine (DalaDala) transport via diffusion (extracellular to periplasm), no gene assigned. MetaNetX MNXR95679.
- L-Alanine [extracellular space] ⇌ L-Alanine [periplasm]. L-alanine transport via diffusion (extracellular to periplasm), no gene assigned. MetaNetX MNXR95706.
- N-Acetyl-D-glucosamine(anhydrous)N-Acetylmuramic acid [extracellular space] ⇌ N-Acetyl-D-glucosamine(anhydrous)N-Acetylmuramic acid [periplasm]. GlcNAc-anhMurNAc transport via diffusion (extracellular to periplasm), no gene assigned. MetaNetX MNXR95839.
- Arbutin [extracellular space] → Arbutin [periplasm]. Arbutin transport via diffusion (extracellular to periplasm), no gene assigned. Rhea 35023, 35024; MetaNetX MNXR95933.
- L-Arginine [extracellular space] ⇌ L-Arginine [periplasm]. L-arginine transport via diffusion (extracellular to periplasm), no gene assigned. Rhea 32143, 32144; MetaNetX MNXR95951.
- L-Asparagine [extracellular space] ⇌ L-Asparagine [periplasm]. L-asparagine transport via diffusion (extracellular to periplasm), no gene assigned. MetaNetX MNXR96069.
- Beta-Alanine [extracellular space] ⇌ Beta-Alanine [periplasm]. Beta-alanine transport via diffusion (extracellular to periplasm), no gene assigned. MetaNetX MNXR95682.
- Butyrate (n-C4:0) [extracellular space] ⇌ Butyrate (n-C4:0) [periplasm]. Butyrate transport via diffusion (extracellular to periplasm), no gene assigned. MetaNetX MNXR96352.
- Calcium [extracellular space] ⇌ Calcium [periplasm]. Calcium (Ca+2) transport via diffusion (extracellular to periplasm) (EC 3.6.3.8), no gene assigned. Rhea 29671, 29672; MetaNetX MNXR96436.
- Cadmium [extracellular space] ⇌ Cadmium [periplasm]. Cadmium (Cd+2) transport via diffusion (extracellular to periplasm), no gene assigned. Rhea 28707, 28708; MetaNetX MNXR96499.
- N,N'-diacetylchitobiose [extracellular space] ⇌ N,N'-diacetylchitobiose [periplasm]. Chitobiose transport via diffusion (extracellular to periplasm), no gene assigned. MetaNetX MNXR138171.
- Citrate [extracellular space] ⇌ Citrate [periplasm]. Citrate transport via diffusion (extracellular to periplasm), no gene assigned. Rhea 33183, 33184; MetaNetX MNXR96756.
- Chloramphenicol [extracellular space] ⇌ Chloramphenicol [periplasm]. Chloramphenicol transport via diffusion (extracellular to periplasm), no gene assigned. Rhea 35287, 35288; MetaNetX MNXR96808.
- CO2 [extracellular space] ⇌ CO2 [periplasm]. CO2 transport via diffusion (extracellular to periplasm), spontaneous (no gene). MetaNetX MNXR96810.
- L-Carnitine [extracellular space] ⇌ L-Carnitine [periplasm]. L-carnitine transport via diffusion (extracellular to periplasm), no gene assigned. Rhea 34959, 34960; MetaNetX MNXR96906.
- Cu+ [extracellular space] ⇌ Cu+ [periplasm]. Copper (Cu+1) transport via diffusion (extracellular to periplasm), no gene assigned. MetaNetX MNXR96954.
- Cytidine [extracellular space] ⇌ Cytidine [periplasm]. Cytidine transport via diffusion (extracellular to periplasm), no gene assigned. MetaNetX MNXR97043.
- D-Serine [extracellular space] ⇌ D-Serine [periplasm]. D-serine transport via diffusion (extracellular to periplasm), no gene assigned. Rhea 29455, 29456; MetaNetX MNXR97799.
- Ethanolamine [extracellular space] ⇌ Ethanolamine [periplasm]. Ethanolamine transport via diffusion (extracellular), no gene assigned. Rhea 32747, 32748; MetaNetX MNXR97974.
- Fe2+ [extracellular space] ⇌ Fe2+ [periplasm]. Iron (II) transport via diffusion (extracellular to periplasm), encoded by k141_168_73. Rhea 28486, 28487; MetaNetX MNXR99505.
- D-Fructose [extracellular space] ⇌ D-Fructose [periplasm]. D-fructose transport via diffusion (extracellular to periplasm), no gene assigned. MetaNetX MNXR99663.
- Sn-Glycero-3-phosphocholine [extracellular space] ⇌ Sn-Glycero-3-phosphocholine [periplasm]. Glycero-3-phosphocholine transport via diffusion (extracellular to periplasm), no gene assigned. Rhea 32911, 32912; MetaNetX MNXR99874.
- Sn-Glycero-3-phospho-1-inositol [extracellular space] ⇌ Sn-Glycero-3-phospho-1-inositol [periplasm]. Glycero-3-phospho-1-inositol transport via diffusion (extracellular to periplasm), no gene assigned. Rhea 32915, 32916; MetaNetX MNXR99888.
- Glycerophosphoserine [extracellular space] ⇌ Glycerophosphoserine [periplasm]. Glycerophosphserine transport via diffusion (extracellular to periplasm), no gene assigned. MetaNetX MNXR99893.
- D-Galactonate [extracellular space] ⇌ D-Galactonate [periplasm]. D-galactonate transport via diffusion (extracellular to periplasm), no gene assigned. MetaNetX MNXR99961.
- D-Galactarate [extracellular space] ⇌ D-Galactarate [periplasm]. D-galactarte transport via diffusion (extracellular to periplasm), no gene assigned. Rhea 28478, 28479; MetaNetX MNXR99963.
- D-Glucosamine [extracellular space] ⇌ D-Glucosamine [periplasm]. D-glucosamine transport via diffusion (extracellular to periplasm), no gene assigned. MetaNetX MNXR100035.
- D-Glucarate [extracellular space] ⇌ D-Glucarate [periplasm]. D-glucarate transport via diffusion (extracellular to periplasm), no gene assigned. Rhea 28474, 28475; MetaNetX MNXR100222.
- D-Glucuronate [extracellular space] ⇌ D-Glucuronate [periplasm]. D-glucuronat transport via diffusion (extracellular to periplasm), no gene assigned. MetaNetX MNXR100235.
- L-Glutamine [extracellular space] ⇌ L-Glutamine [periplasm]. L-glutamine transport via diffusion (extracellular to periplasm), no gene assigned. MetaNetX MNXR100259.
- L-Glutamate [extracellular space] ⇌ L-Glutamate [periplasm]. L-glutamate transport via diffusion (extracellular to periplasm), no gene assigned. MetaNetX MNXR100301.
- Glycine betaine [extracellular space] ⇌ Glycine betaine [periplasm]. Glycine betaine transport via diffusion (extracellular to periplasm), no gene assigned. Rhea 28943, 28944; MetaNetX MNXR100317.
- Glycerol 2-phosphate [extracellular space] ⇌ Glycerol 2-phosphate [periplasm]. Glycerol-2-phosphate transport via diffusion (extracellular to periplasm), no gene assigned. MetaNetX MNXR100319.
- Glycerol 3-phosphate [extracellular space] ⇌ Glycerol 3-phosphate [periplasm]. Glycerol-3-phosphate transport via diffusion (extracellular to periplasm), no gene assigned. Rhea 34967, 34968; MetaNetX MNXR100308.
- (R)-Glycerate [extracellular space] ⇌ (R)-Glycerate [periplasm]. D-glycerate transport via diffusion (extracellular to periplasm), no gene assigned. MetaNetX MNXR100323.
- Glycerol [extracellular space] ⇌ Glycerol [periplasm]. Glycerol transport via diffusion (extracellular to periplasm), no gene assigned. Rhea 29675, 29676; MetaNetX MNXR100343.
- H2O [extracellular space] ⇌ H2O [periplasm]. H2O transport via diffusion (extracellular to periplasm), spontaneous (no gene). Rhea 29667, 29668; MetaNetX MNXR98641.
- L-Histidine [extracellular space] ⇌ L-Histidine [periplasm]. L-histidine transport via diffusion (extracellular to periplasm), no gene assigned. MetaNetX MNXR100649.
- Isocitrate [extracellular space] ⇌ Isocitrate [periplasm]. Citrate transport via diffusion extracellular to periplasm, no gene assigned. MetaNetX MNXR100788.
- L-alanine-L-glutamate [extracellular space] ⇌ L-alanine-L-glutamate [periplasm]. L-alanyl-L-glutamate transport via diffusion (extracellular to periplasm), no gene assigned. Rhea 35135, 35136; MetaNetX MNXR101005.
- L-Lysine [extracellular space] ⇌ L-Lysine [periplasm]. L-lysine transport via diffusion (extracellular to periplasm), no gene assigned. MetaNetX MNXR101269.
- L-Malate [extracellular space] ⇌ L-Malate [periplasm]. Malate transport via diffusion (extracellular to periplasm), no gene assigned. MetaNetX MNXR101367.
- 2(alpha-D-Mannosyl)-D-glycerate [extracellular space] ⇌ 2(alpha-D-Mannosyl)-D-glycerate [periplasm]. 2-O-alpha-mannosyl-D-glycerate transport via diffusion (extracellular to periplasm), no gene assigned. MetaNetX MNXR101395.
- D-Mannose [extracellular space] ⇌ D-Mannose [periplasm]. D-mannose transport via diffusion (extracellular to periplasm), no gene assigned. MetaNetX MNXR101402.
- Magnesium [extracellular space] ⇌ Magnesium [periplasm]. Magnesium (Mg+2) transport via diffusion (extracellular to periplasm), no gene assigned. Rhea 29827, 29828; MetaNetX MNXR101507.
- Nitrous oxide [extracellular space] ⇌ Nitrous oxide [periplasm]. Nitrious oxide transport via diffusion (extracellular to periplasm), no gene assigned. MetaNetX MNXR101797.
- Ammonium [extracellular space] ⇌ Ammonium [periplasm]. Ammonia transport via diffusion (extracellular to periplasm), spontaneous (no gene). Rhea 28747, 28748; MetaNetX MNXR101950.
- Nickel [extracellular space] ⇌ Nickel [periplasm]. Nickel transport via diffusion (extracellular to periplasm), no gene assigned. Rhea 29831, 29832; MetaNetX MNXR101958.
- Nitrate [extracellular space] ⇌ Nitrate [periplasm]. Nitrate transport via diffusion (extracellular to periplasm), no gene assigned. Rhea 34923, 34924; MetaNetX MNXR101992.
- O2 [extracellular space] ⇌ O2 [periplasm]. Oxygen transport via diffusion (extracellular to periplasm), spontaneous (no gene). MetaNetX MNXR102090.
- Phenylacetaldehyde [extracellular space] ⇌ Phenylacetaldehyde [periplasm]. Phenethylacetaldehyde transport via diffusion (extracellular to periplasm), no gene assigned. MetaNetX MNXR102312.
- Phenethylamine [extracellular space] ⇌ Phenethylamine [periplasm]. Phenethylamine transport via diffusion (extracellular to periplasm), no gene assigned. Rhea 29743, 29744; MetaNetX MNXR102462.
- L-Phenylalanine [extracellular space] ⇌ L-Phenylalanine [periplasm]. L-phenylalanine transport via diffusion (extracellular to periplasm), no gene assigned. Rhea 27950, 27951; MetaNetX MNXR102637.
- L-Proline [extracellular space] ⇌ L-Proline [periplasm]. L-proline transport via diffusion (extracellular to periplasm), no gene assigned. MetaNetX MNXR103213.
- Putrescine [extracellular space] ⇌ Putrescine [periplasm]. Putrescine transport via diffusion (extracellular to periplasm), no gene assigned. MetaNetX MNXR103339.
- D-Ribose [extracellular space] ⇌ D-Ribose [periplasm]. Ribose transport via diffusion (extracellular to periplasm), no gene assigned. MetaNetX MNXR104036.
- Selenate [extracellular space] ⇌ Selenate [periplasm]. Selenate transport via diffusion (extracellular to periplasm), no gene assigned. Rhea 34887, 34888; MetaNetX MNXR104327.
- L-Serine [extracellular space] ⇌ L-Serine [periplasm]. L-serine transport via diffusion (extracellular to periplasm), no gene assigned. Rhea 35031, 35032; MetaNetX MNXR104354.
- Selenite [extracellular space] ⇌ Selenite [periplasm]. Selenite transport via diffusion (extracellular to periplasm), no gene assigned. Rhea 34891, 34892; MetaNetX MNXR104325.
- Sulfite [extracellular space] ⇌ Sulfite [periplasm]. Sulfite transport via diffusion (extracellular to periplasm), no gene assigned. MetaNetX MNXR104460.
- Sulfate [extracellular space] ⇌ Sulfate [periplasm]. Sulfate transport via diffusion (extracellular to periplasm), encoded by k141_116_42. Rhea 34983, 34984; MetaNetX MNXR104469.
- Spermidine [extracellular space] ⇌ Spermidine [periplasm]. Spermidine transport via diffusion (extracellular to periplasm), no gene assigned. Rhea 35039, 35040; MetaNetX MNXR104495.
- Sucrose [extracellular space] ⇌ Sucrose [periplasm]. Sucrose transport transport via diffusion (extracellular to periplasm), no gene assigned. MetaNetX MNXR104641.
- Thymidine [extracellular space] ⇌ Thymidine [periplasm]. Thymidine transport via diffusion (extracellular to periplasm), no gene assigned. MetaNetX MNXR104821.
- L-Threonine [extracellular space] ⇌ L-Threonine [periplasm]. L-threonine transport via diffusion (extracellular to periplasm), no gene assigned. Rhea 35019, 35020; MetaNetX MNXR104852.
- Trehalose [extracellular space] ⇌ Trehalose [periplasm]. Trehalose transport via diffusion (extracellular to periplasm), no gene assigned. Rhea 17629, 17630; MetaNetX MNXR104933.
- L-Tryptophan [extracellular space] ⇌ L-Tryptophan [periplasm]. L-tryptophan transport via diffusion (extracellular to periplasm), no gene assigned. MetaNetX MNXR104949.
- Thiosulfate [extracellular space] ⇌ Thiosulfate [periplasm]. Thiosulfate transport via diffusion (extracellular to periplasm), no gene assigned. Rhea 32807, 32808; MetaNetX MNXR104966.
- Tetracycline [extracellular space] ⇌ Tetracycline [periplasm]. Tetracycline transport via diffusion (extracellular to periplasm), no gene assigned. Rhea 35239, 35240; MetaNetX MNXR104976.
- L-Tyrosine [extracellular space] ⇌ L-Tyrosine [periplasm]. L-tyrosine transport via diffusion (extracellular to periplasm), no gene assigned. MetaNetX MNXR105002.
- Urate [extracellular space] ⇌ Urate [periplasm]. Uric acid transport, no gene assigned.
- Uracil [extracellular space] ⇌ Uracil [periplasm]. Uracil transport via diffusion (extracellular to periplasm), no gene assigned. Rhea 27318, 27319; MetaNetX MNXR105147.
- D-Xylose [extracellular space] ⇌ D-Xylose [periplasm]. D-xylose transport via diffusion (extracellular to periplasm), no gene assigned. MetaNetX MNXR105270.

Genes: k141_168_73, k141_116_42

Subsystem: Transport, Outer Membrane Porin